EMBL GEMs Streptococcus mutans UA159: Butanoate metabolism
Organism: Streptococcus mutans UA159
5 reactions and 3 genes.
The model file names no subsystems; reactions are grouped by the subsystem or pathway that their identifiers have in BiGG, VMH, KEGG or MetaCyc, so a group may be only a fragment of its pathway.

- Nicotinamide adenine dinucleotide + R Acetoin => H+ + Nicotinamide adenine dinucleotide - reduced + Diacetyl in the cytosol. Acetoin dehydrogenase (EC 1.1.1.303), encoded by NP_721691.1.
- Nicotinamide adenine dinucleotide phosphate + R Acetoin => H+ + Nicotinamide adenine dinucleotide phosphate - reduced + Diacetyl in the cytosol. Acetoin dehydrogenase, encoded by NP_721691.1.
- ATP + Butyrate (n-C4:0) => ADP + Butanoyl phosphate in the cytosol. Butyrate kinase (EC 2.7.2.7), no gene assigned.
- Butanoyl-CoA + Phosphate <=> Coenzyme A + Butanoyl phosphate in the cytosol. Phosphate butyryltransferase (EC 2.3.1.19), encoded by NP_721436.1.
- CO2 + H2O <=> H+ + Bicarbonate in the cytosol. HCO3 equilibration reaction (EC 4.2.1.1), encoded by NP_720781.1 (can also be spontaneous).